Fatty acid elongation in Zea mays
Subsystem of iRS1563 (opencobra/m_model_collection), a genome-scale metabolic model of Zea mays. It holds 24 reactions and 55 genes.
The model file names no subsystems; reactions are grouped by the subsystem or pathway that their identifiers have in BiGG, VMH, KEGG or MetaCyc, so a group may be only a fragment of its pathway.

1. butanoyl-CoA:acetyl-CoA C-butanoyltransferase (R01177_x)
   Acetyl-CoA + Butanoyl-CoA <-> 3-Oxohexanoyl-CoA + CoA  (peroxisome)

2. (S)-hydroxyhexanoyl-CoA:NAD+ oxidoreductase (R04748_x)
   NAD+ + (S)-Hydroxyhexanoyl-CoA <-> 3-Oxohexanoyl-CoA + NADH + H+  (peroxisome)
   Genes: LOC100283462 [GRMZM2G052266]

3. Octanoyl-CoA:acetyl-CoA C-acyltransferase (R03778_x)
   Acetyl-CoA + Octanoyl-CoA <-> 3-Oxodecanoyl-CoA + CoA  (peroxisome)
   Genes: LOC100136826 [GRMZM2G087850] or LOC100136826 [GRMZM2G087850]

4. (S)-hydroxydecanoyl-CoA:NAD+ oxidoreductase (R04743_x)
   NAD+ + (S)-Hydroxydecanoyl-CoA <-> NADH + 3-Oxodecanoyl-CoA + H+  (peroxisome)
   Genes: LOC542463 [GRMZM2G131205] or LOC542463 [GRMZM2G131205]

5. Lauroyl-CoA:acetyl-CoA C-acyltransferase (R03858_x)
   Acetyl-CoA + Lauroyl-CoA <-> 3-Oxotetradecanoyl-CoA + CoA  (peroxisome)
   Genes: LOC103647427 [GRMZM2G127717]

6. (S)-3-Hydroxytetradecanoyl-CoA:NAD+ oxidoreductase (R04739_x)
   NAD+ + (S)-3-Hydroxytetradecanoyl-CoA <-> 3-Oxotetradecanoyl-CoA + NADH + H+  (peroxisome)
   Genes: (AC195340.3_FG002 [AC195340_DOT_3_FG002] and LOC100282384 [GRMZM2G040209] and AC195340.3_FG002 [AC195340_DOT_3_FG002] and LOC100279865 [GRMZM2G041418] and LOC103636591 [GRMZM2G090487] and LOC100282384 [GRMZM2G040209] and LOC100191453 [GRMZM2G145854] and LOC100281028 [GRMZM2G396397]) or (LOC100191555 [GRMZM2G173277] and LOC100191555 [GRMZM2G173277] and GRMZM2G051613 and LOC100191555 [GRMZM2G173277] and LOC100191555 [GRMZM2G173277] and GRMZM2G051613) or (LOC100283425 [GRMZM2G137312] and GRMZM2G030510 and (GRMZM2G450705 and GRMZM2G469489) and GRMZM2G405584 and GRMZM2G335564 and GRMZM2G444541 and GRMZM2G405584 and (GRMZM2G442129 and GRMZM2G442129) and (GRMZM2G407924 and GRMZM2G407924) and GRMZM2G030510 and GRMZM2G405584) or (GRMZM2G141605 and LOC100282690 [GRMZM2G143651]) or LOC100282224 [GRMZM2G070716] or (LOC103634509 [GRMZM2G006085] and LOC100282004 [GRMZM2G115621]) or ((LOC100194239 [GRMZM2G014382] and LOC100272681 [GRMZM2G097040]) and LOC100282004 [GRMZM2G115621] and LOC100194239 [GRMZM2G014382]) or (LOC100272681 [GRMZM2G097040] and GRMZM2G070685 and GRMZM2G448142 and LOC100283425 [GRMZM2G137312] and GRMZM2G444541) or LOC100191453 [GRMZM2G145854] or LOC100282224 [GRMZM2G070716] or LOC103629626 [GRMZM2G322328]

7. (S)-3-Hydroxydodecanoyl-CoA hydro-lyase (R04170_c)
   (S)-3-Hydroxydodecanoyl-CoA -> 2-trans-Dodecenoyl-CoA + H2O  (cytoplasm)
   Genes: LOC100283131 [GRMZM2G034417]

8. trans-Dodec-2-enoyl-CoA reductase (R03856_c)
   NADPH + 2-trans-Dodecenoyl-CoA + H+ -> Dodecanoyl-CoA + NADP+  (cytoplasm)
   Genes: NP_001183313

9. (S)-3-Hydroxyhexadecanoyl-CoA:NAD+ oxidoreductase (R04737_x)
   NAD+ + (S)-3-Hydroxyhexadecanoyl-CoA <-> NADH + 3-Oxopalmitoyl-CoA + H+  (peroxisome)
   Genes: LOC100279930 [GRMZM2G064799] and LOC100280324 [GRMZM2G079888] and LOC100216648 [GRMZM2G134134] and GRMZM2G302259

10. (S)-3-Hydroxyhexadecanoyl-CoA hydro-lyase (R04738_c)
   (S)-3-Hydroxyhexadecanoyl-CoA -> H2O + trans-Hexadec-2-enoyl-CoA  (cytoplasm)
   Genes: LOC732776 [GRMZM2G126002]

11. hexadecanoyl-CoA:NADP+ trans-2-oxidoreductase; trans-Hexadec-2-enoyl-CoA reductase (R01278_c)
   NADPH + H+ + trans-Hexadec-2-enoyl-CoA -> Palmitoyl-CoA + NADP+  (cytoplasm)
   Genes: AC205536.3_FG003 [AC205536_DOT_3_FG003]

12. (S)-3-Hydroxytetradecanoyl-CoA hydro-lyase (R04740_c)
   (S)-3-Hydroxytetradecanoyl-CoA -> H2O + trans-Tetradec-2-enoyl-CoA  (cytoplasm)

13. trans-Tetradec-2-enoyl-CoA reductase (R03989_c)
   NADPH + H+ + trans-Tetradec-2-enoyl-CoA -> Tetradecanoyl-CoA + NADP+  (cytoplasm)
   Genes: NP_001183313

14. myristoyl-CoA:acetylCoA C-myristoyltransferase (R03991_c)
   Tetradecanoyl-CoA + Acetyl-CoA -> 3-Oxopalmitoyl-CoA + CoA  (cytoplasm)
   Genes: LOC100192102 [GRMZM2G124434]

15. (S)-3-hydroxydodecanoyl-CoA:NAD+ oxidoreductase (R04741_x)
   NAD+ + (S)-3-Hydroxydodecanoyl-CoA <-> NADH + H+ + 3-Oxododecanoyl-CoA  (peroxisome)
   Genes: (LOC100382182 [GRMZM2G059151] and LOC100280449 [GRMZM2G042502]) or LOC100193340 [GRMZM2G123371] or LOC100382182 [GRMZM2G059151]

16. Decanoyl-CoA:acetyl-CoA C-acyltransferase (R04742_x)
   Acetyl-CoA + Decanoyl-CoA <-> CoA + 3-Oxododecanoyl-CoA  (peroxisome)
   Genes: LOC103635598 [GRMZM2G052418]

17. (S)-Hydroxydecanoyl-CoA hydro-lyase (R04744_c)
   (S)-Hydroxydecanoyl-CoA -> trans-Dec-2-enoyl-CoA + H2O  (cytoplasm)
   Genes: LOC100037830 [GRMZM2G129761]

18. trans-Dec-2-enoyl-CoA reductase (R04753_c)
   NADPH + trans-Dec-2-enoyl-CoA + H+ -> Decanoyl-CoA + NADP+  (cytoplasm)
   Genes: NP_001183313

19. (S)-hydroxyoctanoyl-CoA:NAD+ oxidoreductase (R04745_x)
   NAD+ + (S)-Hydroxyoctanoyl-CoA <-> 3-Oxooctanoyl-CoA + NADH + H+  (peroxisome)
   Genes: (LOC100274307 [GRMZM2G096020] and LOC100283944 [GRMZM2G145179]) or LOC100382272 [GRMZM2G055320] or LOC103653944 [GRMZM2G054013] or LOC100382272 [GRMZM2G055320] or LOC100382272 [GRMZM2G055320] or LOC100191850 [GRMZM2G122787]

20. Hexanoyl-CoA:acetyl-CoA C-acyltransferase (R04747_x)
   Hexanoyl-CoA + Acetyl-CoA <-> 3-Oxooctanoyl-CoA + CoA  (peroxisome)
   Genes: (LOC100281255 [GRMZM2G153536] and LOC103626932 [GRMZM2G069596]) or LOC100281255 [GRMZM2G153536] or LOC100191754 [GRMZM2G071208] or LOC100191754 [GRMZM2G071208] or LOC100191754 [GRMZM2G071208]

21. (S)-Hydroxyoctanoyl-CoA hydro-lyase (R04746_c)
   (S)-Hydroxyoctanoyl-CoA -> trans-Oct-2-enoyl-CoA + H2O  (cytoplasm)
   Genes: LOC100283852 [GRMZM2G057186]

22. trans-Oct-2-enoyl-CoA reductase (R03776_c)
   NADPH + trans-Oct-2-enoyl-CoA + H+ -> Octanoyl-CoA + NADP+  (cytoplasm)
   Genes: NP_001183313

23. (S)-Hydroxyhexanoyl-CoA hydro-lyase (R04749_c)
   (S)-Hydroxyhexanoyl-CoA -> trans-Hex-2-enoyl-CoA + H2O  (cytoplasm)
   Genes: GRMZM2G036634

24. trans-Hex-2-enoyl-CoA reductase (R06985_c)
   NADPH + trans-Hex-2-enoyl-CoA + H+ -> Hexanoyl-CoA + NADP+  (cytoplasm)
   Genes: NP_001183313